AGORA2 Streptococcus constellatus subsp constellatus SK53: Nucleotide interconversion
Organism: Streptococcus constellatus subsp constellatus SK53
59 reactions and 30 genes.

- ATP + Deoxycytidine <-> ADP + dCMP + H+ in the cytosol. deoxycytidine kinase (EC 2.7.1.74), no gene assigned.
- ATP + dCMP <-> ADP + dCDP in the cytosol. Cytidylate Kinase (dCMP) (EC 2.7.4.13, 2.7.4.14, 2.7.4.25), encoded by g.24158.CDS.1539. Rhea 25097; KEGG R01665; MetaNetX MNXR97053.
- AMP + dCTP <-> ADP + dCDP in the cytosol. adenylate kinase (dCTP), encoded by 1095730.3.1501_17.peg.
- ATP + dCDP <-> ADP + dCTP in the cytosol. Nucleoside-Diphosphate Kinase (ATP:dCDP) (EC 2.7.4.6), encoded by g.24158.CDS.555. Rhea 27681; KEGG R02326; MetaNetX MNXR101939.
- AMP + ATP <-> 2 ADP in the cytosol. Adenylate Kinase (EC 2.7.4.3), encoded by 1095730.3.1501_17.peg. Rhea 12976; KEGG R00127; MetaNetX MNXR95450.
- AMP + GTP <-> ADP + GDP in the cytosol. Adentylate Kinase (GTP) (EC 2.7.4.10, 2.7.4.4), encoded by 1095730.3.1501_17.peg. MetaNetX MNXR95452.
- ATP -> 3,5-cyclic AMP(1-) + Diphosphate in the cytosol. Adenylate Cyclase (EC 4.6.1.1), encoded by g.24158.CDS.1739 or g.24158.CDS.1739. Rhea 15392; KEGG R00089; MetaNetX MNXR95444.
- Adenosine + ATP -> ADP + AMP + H+ in the cytosol. Adenosine Kinase (EC 2.7.1.20, 2.7.1.74), encoded by g.24158.CDS.760. Rhea 20827; KEGG R00185; MetaNetX MNXR95456.
- ADPribose + H2O -> AMP + 2 H+ + alpha-D-Ribose 5-phosphate in the cytosol. ADPribose Diphosphatase (EC 3.6.1.13), encoded by g.24158.CDS.1192 or g.24158.CDS.604. MetaNetX MNXR95480.
- H2O + adenosine 3,5-bismonophosphate(4-) -> AMP + phosphate in the cytosol. 3, 5-Bisphosphate Nucleotidase (EC 3.1.3.7, 3.1.3.97), no gene assigned. Rhea 10043; KEGG R00188; MetaNetX MNXR96321.
- ATP + Cytidine -> ADP + CMP + H+ in the cytosol. ATPcytidine 5-Phosphotransferase (EC 2.7.1.213, 2.7.1.48), encoded by g.24158.CDS.1401. Rhea 24677; KEGG R00513; MetaNetX MNXR97041.
- Cytidine + GTP -> CMP + GDP + H+ in the cytosol. cytidine kinase (GTP) (EC 2.7.1.213, 2.7.1.48), encoded by g.24158.CDS.1401. Rhea 28165; KEGG R00517; MetaNetX MNXR97042.
- ATP + CMP <-> ADP + CDP in the cytosol. Cytidylate Kinase (CMP) (EC 2.7.4.14, 2.7.4.25), encoded by g.24158.CDS.1539. Rhea 11603; KEGG R00512; MetaNetX MNXR97047.
- AMP + CTP <-> ADP + CDP in the cytosol. adenylate kinase (CTP), encoded by 1095730.3.1501_17.peg.
- ATP + CDP <-> ADP + CTP in the cytosol. Nucleoside-Diphosphate Kinase (ATP:CDP) (EC 2.7.4.6), encoded by g.24158.CDS.555. Rhea 25240; KEGG R00570; MetaNetX MNXR101936.
- CTP + Reduced thioredoxin -> dCTP + H2O + Oxidized thioredoxin in the cytosol. ribonucleoside-triphosphate reductase (CTP) (EC 1.17.4.2), encoded by g.24158.CDS.1399 or g.24158.CDS.852. KEGG R02022; MetaNetX MNXR104076.
- CDP + Reduced thioredoxin -> dCDP + H2O + Oxidized thioredoxin in the cytosol. Ribonucleoside-Diphosphate Reductase (CDP) (EC 1.17.4.1), encoded by g.24158.CDS.813 and g.24158.CDS.566 and g.24158.CDS.746. KEGG R02024; MetaNetX MNXR104064.
- ATP + 2-deoxyadenosine -> ADP + dAMP(2-) + H+ in the cytosol. Deoxyadenosine Kinase (EC 2.7.1.145, 2.7.1.74, 2.7.1.76), encoded by g.24158.CDS.734 and g.24158.CDS.734. Rhea 23455; KEGG R02089; MetaNetX MNXR97079.
- ATP + dAMP(2-) <-> ADP + dADP in the cytosol. ATP:AMP Phosphotransferase Ec:2.7.4.11, encoded by g.24158.CDS.1792. MetaNetX MNXR68634.
- AMP + dATP <-> ADP + dADP in the cytosol. adenylate kinase (dATP), encoded by 1095730.3.1501_17.peg.
- dATP + GMP <-> dADP + GDP in the cytosol. guanylate kinase (GMPdATP) (EC 2.7.4.8), encoded by g.24158.CDS.1607. MetaNetX MNXR69139.
- ATP + dADP <-> ADP + dATP in the cytosol. Nucleoside-Diphosphate Kinase (ATP:dADP) (EC 2.7.4.6), encoded by g.24158.CDS.555. Rhea 27677; KEGG R01137; MetaNetX MNXR101940.
- ATP + Deoxyuridine -> ADP + dUMP + H+ in the cytosol. Deoxyuridine Kinase (ATP:Deoxyuridine) (EC 2.7.1.145, 2.7.1.21), encoded by g.24158.CDS.575. Rhea 28209; KEGG R02099; MetaNetX MNXR97817.
- dUMP + 5,10-Methylenetetrahydrofolate -> 7,8-Dihydrofolate + dTMP in the cytosol. Thymidylate Synthase (EC 2.1.1.45), encoded by 1095730.3.125_20.peg. KEGG R02101; MetaNetX MNXR104889.
- ATP + dTMP -> ADP + dTDP in the cytosol. DTMP Kinase (EC 2.7.4.12, 2.7.4.13, 2.7.4.9), encoded by g.24158.CDS.102. Rhea 13520; KEGG R02094; MetaNetX MNXR97804.
- AMP + dTTP <-> ADP + dTDP in the cytosol. adenylate kinase (dTTP), encoded by 1095730.3.1501_17.peg.
- ATP + dTDP <-> ADP + dTTP in the cytosol. Nucleoside-Diphosphate Kinase (ATP:dTDP) (EC 2.7.4.6), encoded by g.24158.CDS.555. Rhea 27685; KEGG R02093; MetaNetX MNXR101937.
- ATP + dUMP <-> ADP + dUDP in the cytosol. ATP:dUMP Phosphotransferase (EC 3.2.1.18), encoded by g.24158.CDS.1082 or g.24158.CDS.1607. MetaNetX MNXR70065.
- AMP + dUTP <-> ADP + dUDP in the cytosol. adenylate kinase (dUTP), encoded by 1095730.3.1501_17.peg.
- ATP + dUDP <-> ADP + dUTP in the cytosol. Nucleoside-Diphosphate Kinase (ATP:dUDP) (EC 2.7.4.6), encoded by g.24158.CDS.555. Rhea 28585; KEGG R02331; MetaNetX MNXR101938.
- Deoxyuridine + phosphate <-> 2-Deoxy-D-ribose 1-phosphate + uracil in the cytosol. Deoxyuridine Phosphorylase (EC 2.4.2.1, 2.4.2.2, 2.4.2.3, 2.4.2.4), encoded by (g.24158.CDS.933 or g.24158.CDS.797) or g.24158.CDS.861. Rhea 22827; KEGG R02484; MetaNetX MNXR97818.
- ATP + GDP <-> ADP + GTP in the cytosol. Nucleoside-Diphosphate Kinase (ATP:GDP) (EC 2.7.4.6), encoded by g.24158.CDS.555. Rhea 27689; KEGG R00330; MetaNetX MNXR96119.
- ATP + UDP <-> ADP + UTP in the cytosol. Nucleoside-Diphosphate Kinase (ATP:UDP) (EC 2.7.4.6), encoded by 1095730.3.104_16.peg. Rhea 25101; KEGG R00156; MetaNetX MNXR101935.
- ATP + Ammonium + UTP -> ADP + CTP + 2 H+ + phosphate in the cytosol. CTP Synthase (NH3) (EC 6.3.4.2), encoded by g.24158.CDS.1108. Rhea 16600; KEGG R00571; MetaNetX MNXR96944.
- Cytidine + UTP -> CMP + H+ + UDP in the cytosol. UTPcytidine 5-phosphotransferase (EC 2.7.1.48), encoded by g.24158.CDS.1401. MetaNetX MNXR73672.
- Reduced thioredoxin + UTP -> dUTP + H2O + Oxidized thioredoxin in the cytosol. ribonucleoside-triphosphate reductase (UTP) (EC 1.17.4.2), encoded by g.24158.CDS.1399 or g.24158.CDS.852. KEGG R02023; MetaNetX MNXR104079.
- AMP + UTP <-> ADP + UDP in the cytosol. Uridine triphosphate:AMP phosphotransferase (EC 2.7.4.10), encoded by 1095730.3.1501_17.peg. MetaNetX MNXR73615.
- Adenosine + phosphate <-> Adenine + alpha-D-Ribose 1-phosphate in the cytosol. Purine-Nucleoside Phosphorylase (Adenosine) (EC 2.4.2.1), encoded by g.24158.CDS.797 or g.24158.CDS.933. Rhea 27645; KEGG R01561; MetaNetX MNXR103343.
- phosphate + xanthosine <-> alpha-D-Ribose 1-phosphate + Xanthine in the cytosol. Purine-Nucleoside Phosphorylase (Xanthosine) (EC 2.4.2.-, 2.4.2.1), encoded by g.24158.CDS.933 or g.24158.CDS.797. Rhea 27641; KEGG R02297; MetaNetX MNXR103349.
- ADP + Reduced thioredoxin -> dADP + H2O + Oxidized thioredoxin in the cytosol. Ribonucleoside-Diphosphate Reductase (ADP) (EC 1.17.4.1), encoded by g.24158.CDS.746 and g.24158.CDS.566 and g.24158.CDS.813. KEGG R02017; MetaNetX MNXR104060.
- GDP + Reduced thioredoxin -> dGDP + H2O + Oxidized thioredoxin in the cytosol. Ribonucleoside-Diphosphate Reductase (GDP) (EC 1.17.4.1), encoded by g.24158.CDS.813 and g.24158.CDS.566 and g.24158.CDS.746. KEGG R02019; MetaNetX MNXR104062.
- AMP + dGTP <-> ADP + dGDP in the cytosol. adenylate kinase (dGTP), encoded by 1095730.3.1501_17.peg.
- ATP + dGMP <-> ADP + dGDP in the cytosol. Deoxyguanylate Kinase (dGMP:ATP) (EC 2.7.4.12, 2.7.4.13, 2.7.4.8), encoded by g.24158.CDS.1607 or g.24158.CDS.1607. Rhea 12700; KEGG R02090; MetaNetX MNXR97320.
- ATP + dGDP <-> ADP + dGTP in the cytosol. Nucleoside-Diphosphate Kinase (ATP:dGDP) (EC 2.7.4.6), encoded by g.24158.CDS.555. Rhea 27693; KEGG R01857; MetaNetX MNXR96118.
- dGTP + H2O -> Deoxyguanosine + triphosphate(5-) in the cytosol. Nucleoside triphosphate tripolyhydrolase (EC 3.1.5.1), encoded by g.24158.CDS.1166. MetaNetX MNXR69563.
- ATP + Deoxyguanosine -> ADP + dGMP + H+ in the cytosol. ATP:Deoxyguanosine 5-Phosphotransferase (EC 2.7.1.113), encoded by (g.24158.CDS.734 and g.24158.CDS.734) or g.24158.CDS.734. MetaNetX MNXR1527.
- AMP + triphosphate(5-) <-> ADP + Diphosphate in the cytosol. adenylate kinase (Inorganic triphosphate) (EC 2.7.4.3), encoded by g.24158.CDS.1792. MetaNetX MNXR480.
- Reduced thioredoxin + UDP -> dUDP + H2O + Oxidized thioredoxin in the cytosol. Ribonucleoside-Diphosphate Reductase (UDP) (EC 1.17.4.1), encoded by g.24158.CDS.813 and g.24158.CDS.566 and g.24158.CDS.746. KEGG R02018; MetaNetX MNXR104066.
- ATP + Reduced thioredoxin -> dATP + H2O + Oxidized thioredoxin in the cytosol. ribonucleoside-triphosphate reductase (ATP) (EC 1.17.4.2), encoded by g.24158.CDS.1399 or g.24158.CDS.852. KEGG R02014; MetaNetX MNXR104070.
- GTP + Reduced thioredoxin -> dGTP + H2O + Oxidized thioredoxin in the cytosol. ribonucleoside-triphosphate reductase (GTP) (EC 1.17.4.2), encoded by g.24158.CDS.852 or g.24158.CDS.1399. KEGG R02020; MetaNetX MNXR104073.
- ATP + Thymidine -> ADP + dTMP + H+ in the cytosol. Thymidine Kinase (ATP:Thymidine) (EC 2.7.1.145, 2.7.1.21), encoded by g.24158.CDS.575. KEGG R01567; MetaNetX MNXR104885.
- ATP + UMP <-> ADP + UDP in the cytosol. UMP Kinase (EC 2.7.4.14, 2.7.4.22, 2.7.4.4), encoded by g.24158.CDS.1082 or g.24158.CDS.1792 or g.24158.CDS.1607. KEGG R00158; MetaNetX MNXR105118.
- L-aspartate + GTP + IMP -> N6-(1,2-Dicarboxyethyl)-AMP + GDP + 2 H+ + phosphate in the cytosol. Adenylosuccinate Synthase (EC 6.3.4.4), encoded by 1095730.3.563.peg. Rhea 15756; KEGG R01135; MetaNetX MNXR95495.
- Cytidine + ITP(3-) -> CMP + H+ + IDP(3-) in the cytosol. ITPcytidine 5-phosphotransferase (EC 2.7.4.14), encoded by g.24158.CDS.1539. MetaNetX MNXR73711.
- ATP + IDP(3-) <-> ADP + ITP(3-) in the cytosol. Nucleoside-Diphosphate Kinase (ATP:IDP) (EC 2.7.4.6), encoded by g.24158.CDS.555. Rhea 30350; KEGG R00722; MetaNetX MNXR101941.
- ATP + GMP <-> ADP + GDP in the cytosol. Guanylate Kinase (GMP:ATP) (EC 2.7.4.8), encoded by g.24158.CDS.1607 or g.24158.CDS.1607. Rhea 20783; KEGG R00332; MetaNetX MNXR100144.
- GMP + 2 H+ + NADPH -> IMP + NADP+ + Ammonium in the cytosol. GMP Reductase (EC 1.7.1.7), encoded by 1095730.3.267.peg. Rhea 17188; KEGG R01134; MetaNetX MNXR100382.
- H2O + IMP + NAD+ -> H+ + NADH + Xanthosine 5-phosphate in the cytosol. IMP Dehydrogenase (EC 1.1.1.205), encoded by 1095730.3.256_19.peg. Rhea 11711; KEGG R01130; MetaNetX MNXR100830.
- ATP + L-glutamine + H2O + Xanthosine 5-phosphate -> AMP + L-glutamate + GMP + 2 H+ + Diphosphate in the cytosol. GMP Synthase (EC 6.3.5.2), encoded by 1095730.3.1349_17.peg. Rhea 11683; KEGG R01231; MetaNetX MNXR100384.

Genes: 1095730.3.1501_17.peg, g.24158.CDS.1792, g.24158.CDS.1739, g.24158.CDS.760, g.24158.CDS.1192, g.24158.CDS.604, 1095730.3.563.peg, g.24158.CDS.1108, g.24158.CDS.1401, g.24158.CDS.1539, g.24158.CDS.734, g.24158.CDS.1607, g.24158.CDS.102, g.24158.CDS.575, g.24158.CDS.933, g.24158.CDS.797, g.24158.CDS.861, 1095730.3.267.peg, 1095730.3.1349_17.peg, 1095730.3.256_19.peg, g.24158.CDS.555, 1095730.3.104_16.peg, g.24158.CDS.1166, g.24158.CDS.746, g.24158.CDS.566, g.24158.CDS.813, g.24158.CDS.1399, g.24158.CDS.852, 1095730.3.125_20.peg, g.24158.CDS.1082